A KEGG organism pathway
Organism: Buchnera aphidicola (Cinara tujafilina) (Prokaryotes > Bacteria > Enterobacteria > Buchnera)
The steps and any description are KEGG's general ones. This genome's genes are matched to them by orthology.
Only part of this genome's gene assignments is listed here.

Reactions:
L-Glutamine => Carbamoyl phosphate. 2 ATP + L-Glutamine + HCO3- + H2O <=> 2 ADP + Orthophosphate + L-Glutamate + Carbamoyl phosphate (R00575, EC 6.3.5.5). Catalysed by carbamoyl-phosphate synthase large subunit: carB (BCTU_094); carbamoyl-phosphate synthase small subunit: carA (BCTU_095).
dUTP => dUMP. dUTP + H2O <=> dUMP + Diphosphate (R02100, EC 3.6.1.23). Catalysed by dUTP diphosphatase: dut (BCTU_376).

This pathway is Pyrimidine metabolism - Buchnera aphidicola (Cinara tujafilina).
KEGG pathway baj00240
Class: Metabolism > Nucleotide metabolism
